KBase model GCF_000183745.1: Peptidoglycan biosynthesis
Organism: Oceanithermus profundus DSM 14977
7 reactions and 4 genes.
The model file names no subsystems; reactions are grouped by the subsystem or pathway that their identifiers have in BiGG, VMH, KEGG or MetaCyc, so a group may be only a fragment of its pathway.

- H2O + Bactoprenyl diphosphate → Phosphate + 2 H+ + Undecaprenylphosphate in the cytosol. Undecaprenyl-diphosphate phosphohydrolase (EC 3.6.1.27), encoded by OCEPR_RS03860.
- Undecaprenylphosphate + UDPMurAc(oyl-L-Ala-D-gamma-Glu-L-Lys-D-Ala-D-Ala) ⇌ UMP + MurAc(oyl-L-Ala-D-gamma-Glu-L-Lys-D-Ala-D-Ala)-diphospho- undecaprenol in the cytosol. UDPMurAc(oyl-L-Ala-D-gamma-Glu-L-Lys-D-Ala-D-Ala):undecaprenyl-phosphate phospho-N-acetylmuramoyl-pentapeptide-transferase (EC 2.7.8.13), encoded by OCEPR_RS06420.
- Undecaprenylphosphate + UDP-N-acetylmuramoyl-L-alanyl-D-glutamyl-6-carboxy-L-lysyl-D-alanyl- D-alanine ⇌ UMP + Undecaprenyl-diphospho-N-acetylmuramoyl-L-alanyl-D-glutamyl-meso-2-6-diaminopimeloyl-D-alanyl-D-alanine in the cytosol. UDP-N-acetylmuramoyl-L-alanyl-gamma-D-glutamyl-meso-2,6-diaminopimeloyl-D-alanyl-D-alanine:undecaprenyl-phosphate phospho-N-acetylmuramoyl-pentapeptide-transferase (EC 2.7.8.13), encoded by OCEPR_RS06420.
- UDP-N-acetylglucosamine + Undecaprenyl-diphospho-N-acetylmuramoyl-L-alanyl-D-glutamyl-meso-2-6-diaminopimeloyl-D-alanyl-D-alanine ⇌ UDP + Undecaprenyl-diphospho-N-acetylmuramoyl--N-acetylglucosamine-L-ala-D-glu-meso-2-6-diaminopimeloyl-D-ala-D-ala in the cytosol. UDP-N-acetyl-D-glucosamine:undecaprenyl-diphospho-N-acetylmuramoyl-L-alanyl-gamma-D-glutamyl-meso-2,6-diaminopimeloyl-D-alanyl-D-alanine 4-beta-N-acetylglucosaminlytransferase (EC 2.4.1.227), encoded by OCEPR_RS06435.
- ATP + NH3 + Undecaprenyl-diphospho-N-acetylmuramoyl--N-acetylglucosamine-L-ala-D-glu-meso-2-6-diaminopimeloyl-D-ala-D-ala → ADP + Phosphate + H+ + Undecaprenyl-diphospho-N-acetylmuramoyl-(N-acetylglucosamine)-L-alanyl-D-glutaminyl-meso-2,6-diaminopimeloyl-D-alanyl-D-alanine in the cytosol. Undecaprenyl-diphospho-N-acetylmuramoyl-(N-acetylglucosamine)- (EC 6.3.1.2), encoded by OCEPR_RS04445.
- UDP-N-acetylglucosamine + MurAc(oyl-L-Ala-D-gamma-Glu-L-Lys-D-Ala-D-Ala)-diphospho- undecaprenol ⇌ UDP + Undecaprenyl-diphospho-N-acetylmuramoyl-(N-acetylglucosamine)-L-alanyl-gamma-D-glutamyl-L-lysyl-D-alanyl-D-alanine in the cytosol. UDP-N-acetyl-D-glucosamine:N-acetyl-alpha-D-muramyl(oyl-L-Ala-gamma-D-Glu-L-Lys-D-Ala-D-Ala)-diphosphoundecaprenol 4-beta-N-acetylglucosaminlytransferase (EC 2.4.1.227), encoded by OCEPR_RS06435.
- ATP + NH3 + Undecaprenyl-diphospho-N-acetylmuramoyl-(N-acetylglucosamine)-L-alanyl-gamma-D-glutamyl-L-lysyl-D-alanyl-D-alanine → ADP + Phosphate + H+ + Undecaprenyl-diphospho-N-acetylmuramoyl-(N-acetylglucosamine)-L-alanyl-D-isoglutaminyl-L-lysyl-D-alanyl-D-alanine in the cytosol. Undecaprenyl-diphospho-N-acetylmuramoyl-(N-acetylglucosamine)-L-alanyl-gamma-D-glutamyl-L-lysyl-D-alanyl-D-alanine:ammonia ligase (ADP-forming) (EC 6.3.5.-), encoded by OCEPR_RS04445.